Aminoacyl-tRNA biosynthesis in Fusobacterium nucleatum
Subsystem of 155615.5 (emmamglass/Bacterial_Pathogens_GENRE_Database), a genome-scale metabolic model of Fusobacterium nucleatum. It holds 20 reactions and 31 genes.
The model file names no subsystems; reactions are grouped by the subsystem or pathway that their identifiers have in BiGG, VMH, KEGG or MetaCyc, so a group may be only a fragment of its pathway.
The model names genes by KEGG entries, such as arh:AHiyo8_14170. These are probably homologs, not this organism's own genes.

reaction | equation | compartment | EC | gene rule | PMID
L-Proline:tRNA(Pro) ligase (AMP-forming) | tRNA(Pro) + L-Proline + ATP <-> L-Prolyl-tRNA(Pro) + PPi + AMP + 2 H+ | cytosol | 6.1.1.15 | arh:AHiyo8_14170 or lfb:C1X05_10260 or fnt:HMPREF0405_00125 | -
L-Phenylalanine:tRNA(Ala) ligase (AMP-forming) | L-Phenylalanine + tRNA(Phe) + ATP <-> L-Phenylalanyl-tRNA(Phe) + PPi + AMP + H+ | cytosol | 6.1.1.20 | fnc:HMPREF0946_01855 or fnc:HMPREF0946_01856 | -
L-Cysteine:tRNA(Cys) ligase (AMP-forming) | tRNA(Cys) + ATP + L-Cysteine <-> L-Cysteinyl-tRNA(Cys) + PPi + AMP + H+ | cytosol | 6.1.1.16 | fnt:HMPREF0405_00425 or fnc:HMPREF0946_00051 or fnc:HMPREF0946_01730 | -
Isoleucyl-tRNA synthetase | L-Isoleucine + tRNA(Ile) + ATP <-> L-Isoleucyl-tRNA(Ile) + PPi + AMP + H+ | cytosol | 6.1.1.5 | gxl:H845_2502 or fnc:HMPREF0946_01815 | -
L-Serine:tRNA(Ser) ligase (AMP-forming) | tRNA(Ser) + ATP + L-Serine <-> L-Seryl-tRNA(Ser) + PPi + AMP + 2 H+ | cytosol | 6.1.1.11 | fnc:HMPREF0946_01398 | -
Asparaginyl-Trna Synthetase, Miotchondrial | tRNA(Asn) + ATP + L-Asparagine <-> Asn-tRNA(Asn) + PPi + AMP + H+ | cytosol | 6.1.1.22 | fnt:HMPREF0405_01636 | -
Asp-tRNA(Asn):L-glutamine amido-ligase (ADP-forming) | ADP + Phosphate + L-Glutamate + 2 H+ + Asn-tRNA(Asn) <-> Asp-tRNA(Asn) + H2O + ATP + L-Glutamine | cytosol | 6.3.5.6 | fnt:HMPREF0405_01016 or fnc:HMPREF0946_00238 or fus:HMPREF0409_00826 | -
Glu-Trna(Gln):L-Glutamine Amido-Ligase(Adp-Forming) | Glu-tRNA(Gln) + H2O + ATP + L-Glutamine <-> Gln-tRNA(Gln) + ADP + Phosphate + L-Glutamate + H+ | cytosol | 6.3.5.7 | fnt:HMPREF0405_01016 or fnc:HMPREF0946_00238 or fus:HMPREF0409_00826 | -
L-Leucine:tRNA(Leu) ligase (AMP-forming) | L-Leucine + tRNA(Leu) + ATP <-> L-Leucyl-tRNA + PPi + AMP + H+ | cytosol | 6.1.1.4 | fnt:HMPREF0405_00200 | -
Aspartyl-tRNA synthetase | tRNA(Asp) + ATP + L-Aspartate <-> L-Aspartyl-tRNA(Asp) + PPi + AMP + H+ | cytosol | 6.1.1.12, 6.1.1.23 | fus:HMPREF0409_01211 | -
Alanine---Trna Ligase | tRNA(Ala) + ATP + L-Alanine <-> L-Alanyl-tRNA + PPi + AMP + H+ | cytosol | 6.1.1.7 | fnc:HMPREF0946_00182 or fnc:HMPREF0946_00076 | -
L-Lysine:tRNALys ligase (AMP-forming) | L-Lysine + tRNA(Lys) + ATP <-> L-Lysyl-tRNA + PPi + AMP | cytosol | 6.1.1.6 | fnc:HMPREF0946_00023 or ahk:NCTC10172_01115 | -
L-Valine:tRNAVal ligase (AMP-forming) | tRNA(Val) + ATP + L-Valine <-> L-Valyl-tRNA(Val) + PPi + AMP + H+ | cytosol | 6.1.1.9 | fnt:HMPREF0405_01840 | -
L-Tryptophan -tRNA(Trp) ligase (AMP-forming) | tRNA(Trp) + ATP + L-Tryptophan <-> L-Tryptophanyl-tRNA(Trp) + PPi + AMP + H+ | cytosol | 6.1.1.2 | fnc:HMPREF0946_01980 | -
Histidyl-tRNA synthetase | tRNA(His) + ATP + L-Histidine <-> L-Histidyl-tRNA(His) + PPi + AMP + H+ | cytosol | 6.1.1.21 | fnt:HMPREF0405_00330 | -
Glycine:tRNA(Gly) ligase (AMP-forming) | tRNA(Gly) + ATP + Glycine <-> Glycyl-tRNA(Gly) + PPi + AMP + H+ | cytosol | 6.1.1.14 | fnc:HMPREF0946_01813 or fnt:HMPREF0405_01545 | -
Arginyl-tRNA synthetase | tRNA(Arg) + ATP + L-Arginine <-> L-Arginyl-tRNA + PPi + AMP + H+ | cytosol | 6.1.1.19 | fnc:HMPREF0946_00058 | -
L-Tyrosine:tRNA(Tyr) ligase (AMP-forming) | tRNA(Tyr) + ATP + L-Tyrosine <-> L-Tyrosyl-tRNA(Tyr) + PPi + AMP + H+ | cytosol | 6.1.1.1 | fnc:HMPREF0946_01910 or mbc:MYB_02065 | -
L-Threonine:tRNA(Thr) ligase (AMP-forming) | tRNA(Thr) + ATP + L-Threonine <-> L-Threonyl-tRNA(Thr) + PPi + AMP + 2 H+ | cytosol | 6.1.1.3 | fnt:HMPREF0405_01122 | -
L-Methionine:tRNAMet ligase (AMP-forming) | tRNA(Met) + ATP + L-Methionine <-> PPi + AMP + H+ + L-Methionyl-tRNA | cytosol | 6.1.1.10 | fnt:HMPREF0405_00512 | -

Genes: arh:AHiyo8_14170, lfb:C1X05_10260, fnt:HMPREF0405_00125, fnc:HMPREF0946_01855, fnc:HMPREF0946_01856, fnt:HMPREF0405_00425, fnc:HMPREF0946_00051, fnc:HMPREF0946_01730, gxl:H845_2502, fnc:HMPREF0946_01815, fnc:HMPREF0946_01398, fnt:HMPREF0405_01636, fnt:HMPREF0405_00200, fnt:HMPREF0405_01016, fnc:HMPREF0946_00238, fus:HMPREF0409_00826, fus:HMPREF0409_01211, fnc:HMPREF0946_00182, fnc:HMPREF0946_00076, fnc:HMPREF0946_00023, ahk:NCTC10172_01115, fnt:HMPREF0405_01840, fnc:HMPREF0946_01980, fnt:HMPREF0405_00330, fnc:HMPREF0946_01813, fnt:HMPREF0405_01545, fnc:HMPREF0946_00058, fnc:HMPREF0946_01910, mbc:MYB_02065, fnt:HMPREF0405_01122, fnt:HMPREF0405_00512